One subsystem of SRR9220620.asm1 (Gibbons-Lab/2021_microbiome_course_data), a genome-scale metabolic model of an organism or community that the file does not name: 6 reactions and 3 genes.
The model file names no subsystems; reactions are grouped by the subsystem or pathway that their identifiers have in BiGG, VMH, KEGG or MetaCyc, so a group may be only a fragment of its pathway.

1. Arsenite transporter via proton antiport  periplasm
   Arsenite [cytosol] + H+ [periplasm] → Arsenite [periplasm] + H+ [cytosol]
   Genes: k141_128_19

2. Cadmium  Cd2  transport out via proton antiport  cytosolexternal
   Cadmium [cytosol] + H+ [periplasm] → Cadmium [extracellular space] + H+ [cytosol]
   Genes: k141_66_8

3. Cadmium  Cd2  transport out via proton antiport  periplasmexternal
   Cadmium [periplasm] + H+ [periplasm] → Cadmium [extracellular space] + H+ [cytosol]
   Genes: k141_66_8

4. Copper  Cu2  transport out via proton antiport  periplasm
   Copper [cytosol] + H+ [periplasm] + Potassium [periplasm] → Copper [periplasm] + H+ [cytosol] + Potassium [cytosol]
   Genes: k141_53_3

5. Zinc  Zn2  transport out via proton antiport  cytosolexternal
   H+ [periplasm] + Zinc [cytosol] → H+ [cytosol] + Zinc [extracellular space]
   Genes: k141_66_8

6. Zinc  Zn2  transport out via proton antiport  periplasmexternal
   H+ [periplasm] + Zinc [periplasm] → H+ [cytosol] + Zinc [extracellular space]
   Genes: k141_66_8

Genes: k141_128_19, k141_66_8, k141_53_3

Subsystem: Heavy Metal Tolerance